A KEGG organism pathway
Organism: Campylobacter jejuni subsp. jejuni 00-2426 (Prokaryotes > Bacteria > Campylobacterota > Campylobacter)
The steps and any description are KEGG's general ones. This genome's genes are matched to them by orthology.

## Reactions
beta-Alanine => Pantothenate. ATP + (R)-Pantoate + beta-Alanine <=> AMP + Diphosphate + Pantothenate (R02473, EC 6.3.2.1). Catalysed by pantoate--beta-alanine ligase: N564_00281.
L-Aspartate => beta-Alanine. L-Aspartate <=> beta-Alanine + CO2 (R00489, EC 4.1.1.11). Catalysed by aspartate 1-decarboxylase: N564_00280.
Spermidine => 1,3-Diaminopropane + 4-Aminobutyraldehyde. Spermidine + Oxygen + H2O <=> 1,3-Diaminopropane + 4-Aminobutyraldehyde + Hydrogen peroxide (R01914, EC 1.5.99.6). Catalysed by spermidine dehydrogenase: N564_01122.

The pathway described above: beta-Alanine metabolism - Campylobacter jejuni subsp. jejuni 00-2426
KEGG pathway cjej00410
Class: Metabolism > Metabolism of other amino acids
